One subsystem of E3R01 (sirno/niche_expansion_data), a genome-scale metabolic model of an organism or community that the file does not name: 3 reactions and 3 genes.
The model file names no subsystems; reactions are grouped by the subsystem or pathway that their identifiers have in BiGG, VMH, KEGG or MetaCyc, so a group may be only a fragment of its pathway.

1. Deoxycytidine kinase, EC 2.7.1.145, 2.7.1.213, 2.7.1.74
   ATP + Deoxycytidine -> ADP + DCMP + H+  (cytosol)
   Genes: SEED_fig_6666666_289140_peg_1392

2. Deoxyinosine kinase
   ATP + Deoxyinosine -> ADP + DIMP  (cytosol)
   Genes: SEED_fig_6666666_289140_peg_1409

3. Uricase, EC 1.7.3.3
   2 H2O + O2 + Urate -> Allantoin + CO2 + Hydrogen peroxide  (cytosol)
   Genes: SEED_fig_6666666_289140_peg_2213

Subsystem: Nucleotides and nucleic acids